Exchange and demand reactions in Lactiplantibacillus plantarum AY01
Subsystem of Lactobacillus plantarum AY01 (Tjmoutinho/Lactobacillus), a genome-scale metabolic model of Lactiplantibacillus plantarum AY01. It holds 102 reactions.

Boundary reactions, extracellular, both ways: H+; L-methionine R-oxide; Pb; Glycine; L-alanylglycine; ala-L-Thr-L; ala-L-glu-L; Salicin; Cd2+; GLUM; D-Fructose; Glycerol-3-phosphate; H2O; L-Glutamate; Na+; Cu2+; L-Arabinose; D-Mannitol; Cys-Gly; GLCN; NH3; Fe2+; Maltose; Glycerol; Gly-Met; Phosphate; L-Methionine; Choline sulfate; Zn2+; Choline; ala-L-asp-L; Sucrose; Dulcose; 2-keto-3-deoxygluconate; Gly-Phe; D-Serine; L-Serine; Xylose; Ferrichrome; D-Methionine; N-Acetyl-D-glucosamine; Butyro-betaine; Gly-Cys; Ursin; XAN; Gly-Gln; Allantoin; Riboflavin; Sorbitol; D-Alanine; Galactose; L-Malate; 2-Oxoglutarate; Cytosine; Mg; D-Mannose; Thiamin; L-Lactate; L-Lysine; BET; Gly-Tyr; fe3; Mn2+; Co2+; ARSENOBETAINE; L-Methionine S-oxide; Hg2+; Ala-Leu; gly-asp-L; D-Glucose; TRHL; D-Ribose; HYXN; crotonobetaine; gly-pro-L; Gly-Leu; BIOT; O2; gly-glu-L; Ala-Gln; Uracil; L-Glutamine; met-L-ala-L; gly-asn-L; K+; Ala-His; CELB; CO2; Menaquinone 7; L-Isoleucine; ocdca; Cl-; PAN; Nicotinamide ribonucleotide; L-Valine; Folate; Ca2+; Sulfate; Heme; Spermidine; Lanosterol.
Boundary reactions, cytosol, both ways: Biomass.